One subsystem of AGORA2 Ruminiclostridium nov ERR1022441, a genome-scale metabolic model of Ruminiclostridium nov ERR1022441, version 2.01: 10 reactions and 7 genes.

1. Amylomaltase (maltotriose), EC 2.4.1.25
   Maltose + maltotriose → D-glucose + Maltotetraose  (cytosol)
   Genes: ERR1022441.contigs.RAST.CDS.1352

2. Amylomaltase (maltotetraose), EC 2.4.1.25
   Maltose + Maltotetraose → D-glucose + maltopentaose  (cytosol)
   Genes: ERR1022441.contigs.RAST.CDS.1352

3. Amylomaltase (maltopentaose), EC 2.4.1.25
   Maltose + maltopentaose → D-glucose + Maltohexaose  (cytosol)
   Genes: ERR1022441.contigs.RAST.CDS.1352

4. Amylomaltase (maltohexaose), EC 2.4.1.25
   Maltose + Maltohexaose → D-glucose + maltoheptaose  (cytosol)
   Genes: ERR1022441.contigs.RAST.CDS.1352

5. beta-fructofuranosidase, EC 3.2.1.26
   H2O + Sucrose 6-phosphate → D-Fructose + D-Glucose 6-phosphate  (cytosol)
   Genes: ERR1022441.contigs.RAST.CDS.656

6. glycogen synthase (ADPGlc), EC 2.4.1.21
   ADP alpha-D-glucoside(2-) → ADP + Glycogen + H+  (cytosol)
   Genes: ERR1022441.contigs.RAST.CDS.1798

7. glycogen phosphorylase
   Glycogen + phosphate → D-Glucose 1-phosphate  (cytosol)
   Genes: ERR1022441.contigs.RAST.CDS.1797

8. maltose-6-phosphate hydrolase, EC 3.2.1.122
   H2O + Maltose 6-phosphate → D-Glucose 6-phosphate + D-glucose  (cytosol)
   Genes: ERR1022441.contigs.RAST.CDS.2748

9. maltose O-acetyltransferase, EC 2.3.1.79
   Acetyl-CoA + Maltose ⇌ Acetyl-maltose + CoA  (cytosol)
   Genes: ERR1022441.contigs.RAST.CDS.1066

10. trehalose-6-phosphate hydrolase, EC 3.2.1.93
   H2O + alpha,alpha-Trehalose 6-phosphate → D-Glucose 6-phosphate + D-glucose  (cytosol)
   Genes: ERR1022441.contigs.RAST.CDS.2134

Genes: ERR1022441.contigs.RAST.CDS.1352, ERR1022441.contigs.RAST.CDS.656, ERR1022441.contigs.RAST.CDS.1797, ERR1022441.contigs.RAST.CDS.1798, ERR1022441.contigs.RAST.CDS.2748, ERR1022441.contigs.RAST.CDS.1066, ERR1022441.contigs.RAST.CDS.2134

Subsystem: Starch and sucrose metabolism